P3_A9 (Mvgnu/glyclact): Tyrosine, Tryptophan, and Phenylalanine Metabolism
Organism: an organism or community that the file does not name
21 reactions and 26 genes.
The model file names no subsystems; reactions are grouped by the subsystem or pathway that their identifiers have in BiGG, VMH, KEGG or MetaCyc, so a group may be only a fragment of its pathway.

1. Amidase (AMID2), EC 3.5.1.11, 3.5.1.4
   H2O + 2 Phenylacetamide → Ammonium + Phenylacetic acid  (cytosol)
   Genes: IEIDKBMP_03097

2. 3-deoxy-D-arabino-heptulosonate 7-phosphate synthetase (DDPA), EC 2.5.1.54
   D-Erythrose 4-phosphate + H2O + Phosphoenolpyruvate → 2-Dehydro-3-deoxy-D-arabino-heptonate 7-phosphate + Phosphate  (cytosol)
   Genes: IEIDKBMP_00721 or IEIDKBMP_02105

3. 3-dehydroquinate synthase (DHQS), EC 4.2.3.4
   2-Dehydro-3-deoxy-D-arabino-heptonate 7-phosphate → 3-Dehydroquinate + Phosphate  (cytosol)
   Genes: IEIDKBMP_02839 or IEIDKBMP_03853

4. 3-dehydroquinate dehydratase, irreversible (DHQTi), EC 4.2.1.10
   3-Dehydroquinate → 3-Dehydroshikimate + H2O  (cytosol)
   Genes: IEIDKBMP_03705 or IEIDKBMP_05241 or IEIDKBMP_05965

5. Shikimate dehydrogenase (SHK3Dr), EC 1.1.1.25, 1.1.1.282
   3-Dehydroshikimate + H+ + NADPH ⇌ NADP+ + Shikimate  (cytosol)
   Genes: IEIDKBMP_05440

6. Shikimate kinase (SHKK), EC 2.7.1.71
   ATP + Shikimate → ADP + H+ + Shikimate 5-phosphate  (cytosol)
   Genes: IEIDKBMP_03853

7. 3-phosphoshikimate 1-carboxyvinyltransferase (PSCVT), EC 2.5.1.19
   Phosphoenolpyruvate + Shikimate 5-phosphate ⇌ 5-O-(1-Carboxyvinyl)-3-phosphoshikimate + Phosphate  (cytosol)
   Genes: IEIDKBMP_03851

8. Chorismate synthase (CHORS), EC 4.2.3.5
   5-O-(1-Carboxyvinyl)-3-phosphoshikimate → Chorismate + Phosphate  (cytosol)
   Genes: IEIDKBMP_02840

9. Anthranilate synthase (ANS), EC 4.1.3.27
   Chorismate + L-Glutamine → Anthranilate + L-Glutamate + H+ + Pyruvate  (cytosol)
   Genes: IEIDKBMP_02837 or IEIDKBMP_05854 or (IEIDKBMP_02837 and IEIDKBMP_05854)

10. Anthranilate phosphoribosyltransferase (ANPRT), EC 2.4.2.18
   Anthranilate + 5-Phospho-alpha-D-ribose 1-diphosphate → Diphosphate + N-(5-Phospho-D-ribosyl)anthranilate  (cytosol)
   Genes: IEIDKBMP_02836

11. Phosphoribosylanthranilate isomerase (irreversible) (PRAIi), EC 5.3.1.24
   N-(5-Phospho-D-ribosyl)anthranilate → 1-(2-Carboxyphenylamino)-1-deoxy-D-ribulose 5-phosphate  (cytosol)
   Genes: IEIDKBMP_02834

12. Indole-3-glycerol-phosphate synthase (IGPS), EC 4.1.1.48
   1-(2-Carboxyphenylamino)-1-deoxy-D-ribulose 5-phosphate + H+ → C'-(3-Indolyl)-glycerol 3-phosphate + CO2 + H2O  (cytosol)
   Genes: IEIDKBMP_02835

13. Tryptophan synthase (indoleglycerol phosphate) (TRPS1), EC 4.2.1.20
   C'-(3-Indolyl)-glycerol 3-phosphate + L-Serine → Glyceraldehyde 3-phosphate + H2O + L-Tryptophan  (cytosol)
   Genes: IEIDKBMP_02833 or (IEIDKBMP_02832 and IEIDKBMP_02833)

14. Tryptophan synthase (indoleglycerol phosphate) (TRPS3), EC 4.1.2.8, 4.2.1.20
   C'-(3-Indolyl)-glycerol 3-phosphate → Glyceraldehyde 3-phosphate + Indole  (cytosol)
   Genes: IEIDKBMP_02832 or IEIDKBMP_02833

15. Tryptophan synthase (indole) (TRPS2), EC 4.2.1.122, 4.2.1.20
   Indole + L-Serine → H2O + L-Tryptophan  (cytosol)
   Genes: IEIDKBMP_02833

16. Phenylalanine transaminase (PHETA1), EC 2.6.1.1, 2.6.1.5, 2.6.1.57, 2.6.1.9
   2-Oxoglutarate + L-Phenylalanine ⇌ L-Glutamate + Phenylpyruvate  (cytosol)
   Genes: IEIDKBMP_02069 or IEIDKBMP_02831 or IEIDKBMP_05704

17. Tyrosine transaminase (TYRTA), EC 2.6.1.1, 2.6.1.5, 2.6.1.57, 2.6.1.9
   2-Oxoglutarate + L-Tyrosine ⇌ 3-(4-Hydroxyphenyl)pyruvate + L-Glutamate  (cytosol)
   Genes: IEIDKBMP_02069 or IEIDKBMP_02831 or IEIDKBMP_05704

18. Chorismate mutase (CHORM), EC 5.4.99.5
   Chorismate → Prephenate  (cytosol)
   Genes: IEIDKBMP_00721 or IEIDKBMP_02105 or IEIDKBMP_02838 or IEIDKBMP_06169

19. Prephenate dehydrogenase (PPND), EC 1.3.1.12
   NAD+ + Prephenate → 3-(4-Hydroxyphenyl)pyruvate + CO2 + NADH  (cytosol)
   Genes: IEIDKBMP_00892 or IEIDKBMP_02830

20. Prephenate dehydrogenase  NADP (PPND2), EC 1.3.1.13
   NADP+ + Prephenate → 3-(4-Hydroxyphenyl)pyruvate + CO2 + NADPH  (cytosol)
   Genes: IEIDKBMP_02830

21. Prephenate dehydratase (PPNDH), EC 4.2.1.51, 4.2.1.91
   H+ + Prephenate → CO2 + H2O + Phenylpyruvate  (cytosol)
   Genes: IEIDKBMP_06173

Genes: IEIDKBMP_03097, IEIDKBMP_02836, IEIDKBMP_02837, IEIDKBMP_05854, IEIDKBMP_00721, IEIDKBMP_02105, IEIDKBMP_02838, IEIDKBMP_06169, IEIDKBMP_02840, IEIDKBMP_02839, IEIDKBMP_03853, IEIDKBMP_03705, IEIDKBMP_05241, IEIDKBMP_05965, IEIDKBMP_02835, IEIDKBMP_02069, IEIDKBMP_02831, IEIDKBMP_05704, IEIDKBMP_00892, IEIDKBMP_02830, IEIDKBMP_06173, IEIDKBMP_02834, IEIDKBMP_03851, IEIDKBMP_05440, IEIDKBMP_02833, IEIDKBMP_02832